One subsystem of AGORA2 Yersinia pseudotuberculosis B 7195, a genome-scale metabolic model of Yersinia pseudotuberculosis B 7195, version 2.01: 4 reactions and 6 genes.

- (R)-5-Diphosphomevalonate + ATP → ADP + Carbon dioxide + Isopentenyl diphosphate + hydrogenphosphate in the cytosol. Diphosphomevalonate Decarboxylase, Cytosol, encoded by hemE [WP_011191555.1]. MetaNetX MNXR68753.
- Farnesyl diphosphate ⇌ alpha-Farnesene + Diphosphate in the cytosol. (2E,6E)-farnesyl-diphosphate diphosphate-lyase(alpha-farnesene-forming), encoded by QZ51_RS16970 or aroC [WP_002209711.1].
- Coenzyme A + proton + Hydroxymethylglutaryl-CoA ⇌ Acetoacetyl-CoA + Acetyl-CoA + Water in the cytosol. Hydroxymethylglutaryl CoA synthase (EC 2.3.3.10), encoded by WP_032466229.1 or QZ51_RS14730. MetaNetX MNXR100660.
- ATP + (R)-mevalonate → (R)-5-phosphonatomevalonate(3-) + ADP + proton in the cytosol. Mevalonate Kinase (ATP) Cytosol, encoded by WP_002208690.1. MetaNetX MNXR3507.

Subsystem: Squalene and cholesterol synthesis